AGORA2 Bifidobacterium sp MSTE12: Peptide metabolism
Organism: Bifidobacterium sp MSTE12
18 reactions and 2 genes.

1. Hydrolysis of L-alanyl-L-aspartate (ALAASP1c), EC 3.4.11.23
   L-alanyl-L-aspartate + H2O <-> L-alanine + L-aspartate  (cytosol)
   Genes: HMPREF1494_RS02150 or HMPREF1494_RS10230

2. Hydrolysis of L-alanyl-L-glutamine (ALAGLN1c), EC 3.4.11.23
   L-alanyl-L-glutamine + H2O <-> L-alanine + L-glutamine  (cytosol)
   Genes: HMPREF1494_RS02150 or HMPREF1494_RS10230

3. Hydrolysis of L-alanyl-L-glutamate (ALAGLU1c), EC 3.4.11.23
   L-alanyl-L-glutamate + H2O <-> L-alanine + L-glutamate  (cytosol)
   Genes: HMPREF1494_RS02150 or HMPREF1494_RS10230

4. Hydrolysis of L-alanylglycine (ALAGLY1c), EC 3.4.11.23
   L-alanylglycine + H2O <-> L-alanine + Glycine  (cytosol)
   Genes: HMPREF1494_RS02150 or HMPREF1494_RS10230

5. Hydrolysis of L-alanyl-L-histidine (ALAHIS1c), EC 3.4.11.23
   L-alanyl-L-histidine + H2O <-> L-alanine + L-histidine  (cytosol)
   Genes: HMPREF1494_RS02150 or HMPREF1494_RS10230

6. Hydrolysis of L-alanyl-L-leucine (ALALEU1c), EC 3.4.11.23
   L-alanyl-L-leucine + H2O <-> L-alanine + L-leucine  (cytosol)
   Genes: HMPREF1494_RS02150 or HMPREF1494_RS10230

7. Hydrolysis of L-alanyl-L-threonine (ALATHR1c), EC 3.4.11.23
   L-alanyl-L-threonine + H2O <-> L-alanine + L-threonine  (cytosol)
   Genes: HMPREF1494_RS02150 or HMPREF1494_RS10230

8. Hydrolysis of L-methionyl-L-alanine (METALA1c), EC 3.4.11.23
   H2O + L-methionyl-L-alanine <-> L-alanine + L-methionine  (cytosol)
   Genes: HMPREF1494_RS02150 or HMPREF1494_RS10230

9. Hydrolysis of Glycyl-L-methionine (GLYMET1c), EC 3.4.11.23
   Glycyl-L-methionine + H2O <-> Glycine + L-methionine  (cytosol)
   Genes: HMPREF1494_RS02150 or HMPREF1494_RS10230

10. Hydrolysis of Glycyl-L-asparagine (GLYASN1c), EC 3.4.11.23
   Glycyl-L-asparagine + H2O <-> L-asparagine + Glycine  (cytosol)
   Genes: HMPREF1494_RS02150 or HMPREF1494_RS10230

11. Hydrolysis of Glycyl-L-aspartate (GLYASP1c), EC 3.4.11.23
   Glycyl-L-aspartate + H2O <-> L-aspartate + Glycine  (cytosol)
   Genes: HMPREF1494_RS02150 or HMPREF1494_RS10230

12. Hydrolysis of Glycyl-L-glutamine (GLYGLN1c), EC 3.4.11.23
   Glycyl-L-glutamine + H2O <-> L-glutamine + Glycine  (cytosol)
   Genes: HMPREF1494_RS02150 or HMPREF1494_RS10230

13. Hydrolysis of Glycyl-L-glutamate (GLYGLU1c), EC 3.4.11.23
   Glycyl-L-glutamate + H2O <-> L-glutamate + Glycine  (cytosol)
   Genes: HMPREF1494_RS02150 or HMPREF1494_RS10230

14. Hydrolysis of Glycylleucine (GLYLEUHYDROc), EC 3.4.11.2
   Glycylleucine + H2O <-> Glycine + L-leucine  (cytosol)
   Genes: HMPREF1494_RS02150 or HMPREF1494_RS10230

15. Hydrolysis of Glycylphenylalanine (GLYPHEHYc), EC 3.4.11.2
   Glycylphenylalanine + H2O <-> Glycine + L-phenylalanine  (cytosol)
   Genes: HMPREF1494_RS02150 or HMPREF1494_RS10230

16. Hydrolysis of Prolylglycine (GLYPROPRO1c), EC 3.4.13.18
   Glycylproline + H2O <-> Glycine + L-proline  (cytosol)
   Genes: HMPREF1494_RS02150 or HMPREF1494_RS10230

17. Hydrolysis of Glycyl-L-tyrosine (GLYTYR1c), EC 3.4.11.23
   Glycyl-L-tyrosine + H2O <-> Glycine + L-tyrosine  (cytosol)
   Genes: HMPREF1494_RS02150 or HMPREF1494_RS10230

18. Gly-Cys aminopeptidase (AMPTASEGC)
   Gly-Cys + H2O -> L-cysteine + Glycine  (cytosol)
   Genes: HMPREF1494_RS02150 or HMPREF1494_RS10230